BiGGr 562_61490: Pentose phosphate pathway
Organism: Escherichia coli (genome 562.61490)
12 reactions and 14 genes.
The model file names no subsystems; reactions are grouped by the subsystem or pathway that their identifiers have in BiGG, VMH, KEGG or MetaCyc, so a group may be only a fragment of its pathway.

- D-glucopyranose 6-phosphate(2-) + NADP(3-) <=> 6-O-phosphonato-D-glucono-1,5-lactone(2-) + hydron + NADPH(4-) in the cytosol. glucose 6-phosphate dehydrogenase (EC 1.1.1.363, 1.1.1.49), encoded by OHNDLNHM_01645.
- 6-O-phosphonato-D-glucono-1,5-lactone(2-) + H2O => 6-phosphonatooxy-D-gluconate + hydron in the cytosol. 6-phosphogluconolactonase (EC 3.1.1.31), encoded by OHNDLNHM_02763.
- 6-phosphonatooxy-D-gluconate => 2-dehydro-3-deoxy-6-phosphonato-D-gluconate(3-) + H2O in the cytosol. 6-phosphogluconate dehydratase (EC 4.2.1.12), encoded by OHNDLNHM_01646.
- 2-dehydro-3-deoxy-6-phosphonato-D-gluconate(3-) => glyceraldehyde 3-phosphate(2-) + pyruvate in the cytosol. 2-dehydro-3-deoxy-phosphogluconate aldolase (EC 4.1.2.14, 4.1.2.55), encoded by OHNDLNHM_01647.
- glyceraldehyde 3-phosphate(2-) + sedoheptulose 7-phosphate(2-) <=> D-erythrose 4-phosphate(2-) + beta-D-fructofuranose 6-phosphate(2-) in the cytosol. transaldolase (EC 2.2.1.2), encoded by OHNDLNHM_03513 or OHNDLNHM_00993.
- sedoheptulose 1,7-bisphosphate(4-) <=> glycerone phosphate(2-) + D-erythrose 4-phosphate(2-) in the cytosol. Sedoheptulose 1,7-bisphosphate D-glyceraldehyde-3-phosphate-lyase (EC 4.1.2, 4.1.2.13), encoded by OHNDLNHM_00562.
- D-erythrose 4-phosphate(2-) + D-xylulose 5-phosphate(2-) <=> beta-D-fructofuranose 6-phosphate(2-) + glyceraldehyde 3-phosphate(2-) in the cytosol. transketolase (EC 2.2.1.1), encoded by OHNDLNHM_00547 or OHNDLNHM_00992.
- D-ribofuranose 5-phosphate(2-) + D-xylulose 5-phosphate(2-) <=> glyceraldehyde 3-phosphate(2-) + sedoheptulose 7-phosphate(2-) in the cytosol. transketolase (EC 2.2.1.1), encoded by OHNDLNHM_00547 or OHNDLNHM_00992.
- ATP(4-) + sedoheptulose 7-phosphate(2-) => ADP(3-) + hydron + sedoheptulose 1,7-bisphosphate(4-) in the cytosol. phosphofructokinase (s7p) (EC 2.7.1, 2.7.1.11), encoded by OHNDLNHM_00038.
- 6-phosphonatooxy-D-gluconate + NADP(3-) => CO2 + NADPH(4-) + D-ribulose 5-phosphate(2-) in the cytosol. phosphogluconate dehydrogenase (EC 1.1.1.351, 1.1.1.44), encoded by OHNDLNHM_01377.
- D-ribulose 5-phosphate(2-) <=> D-xylulose 5-phosphate(2-) in the cytosol. ribulose 5-phosphate 3-epimerase (EC 5.1.3.1), encoded by OHNDLNHM_04178.
- D-ribofuranose 5-phosphate(2-) <=> D-ribulose 5-phosphate(2-) in the cytosol. ribose-5-phosphate isomerase (EC 5.3.1.6), encoded by OHNDLNHM_00571 or OHNDLNHM_03926.

Genes: OHNDLNHM_00038, OHNDLNHM_01647, OHNDLNHM_02763, OHNDLNHM_04178, OHNDLNHM_03513, OHNDLNHM_00993, OHNDLNHM_00547, OHNDLNHM_00992, OHNDLNHM_01646, OHNDLNHM_01377, OHNDLNHM_01645, OHNDLNHM_00562, OHNDLNHM_00571, OHNDLNHM_03926